One subsystem of AGORA2 Helicobacter pylori Hp H 29, a genome-scale metabolic model of Helicobacter pylori Hp H 29, version 2.01: 3 reactions and 4 genes.
Reactions are grouped by the subsystem they have in other AGORA2 strains.

reaction | equation | compartment | EC | gene rule | PMID
Inositol-1, 4, 5-Trisphosphate 3-Kinase | ATP + 1D-myo-inositol 1,4,5-trisphosphate(6-) → ADP + H+ + 1D-myo-inositol 1,3,4,5-tetrakisphosphate(8-) | cytoplasm | - | AYS19_RS02040 or WP_000833882.1 | -
myo-Inositol-hexakisphosphate 6-phosphohydrolase | H2O + myo-inositol hexakisphosphate(12-) ⇌ myo-inositol 1,3,4,5,6-pentakisphosphate(10-) + phosphate | cytoplasm | - | AYS19_RS03520 | -
ATP:1-phosphatidyl-1D-myo-inositol-4-phosphate 5-phosphotransferase | ATP + 1-phosphatidyl-1D-myo-inositol 4-phosphate(3-) ⇌ ADP + H+ + phosphatidylinositol 4,5-bisphosphate | cytoplasm | - | WP_001164269.1 | -

Subsystem: Inositol phosphate metabolism